A KEGG organism pathway
Organism: Streptomyces nojiriensis (Prokaryotes > Bacteria > Actinomycetota > Streptomyces)
Projected from a reference pathway through KEGG orthologs, so not all of it need apply to this organism.
Only part of this genome's gene assignments is listed here.

Reaction sequence 1
Step 1: D-Fructose 6-phosphate => D-Glucosamine 6-phosphate. L-Glutamine + D-Fructose 6-phosphate <=> L-Glutamate + D-Glucosamine 6-phosphate (R00768, EC 2.6.1.16). Catalysed by glutamine---fructose-6-phosphate transaminase (isomerizing): glmS_2 (JYK04_03402), glmS_3 (JYK04_05137), gmhA (JYK04_07114).
Step 2: D-Glucosamine 6-phosphate => alpha-D-Glucosamine 1-phosphate. alpha-D-Glucosamine 1-phosphate <=> D-Glucosamine 6-phosphate (R02060, EC 5.4.2.10). Catalysed by phosphoglucosamine mutase: glmM (JYK04_05133).
Step 3: alpha-D-Glucosamine 1-phosphate => N-Acetyl-alpha-D-glucosamine 1-phosphate. Acetyl-CoA + alpha-D-Glucosamine 1-phosphate <=> CoA + N-Acetyl-alpha-D-glucosamine 1-phosphate (R05332, EC 2.3.1.157). Catalysed by bifunctional UDP-N-acetylglucosamine pyrophosphorylase / glucosamine-1-phosphate N-acetyltransferase: glmU (JYK04_03694).
Step 4: N-Acetyl-alpha-D-glucosamine 1-phosphate => UDP-N-acetyl-alpha-D-glucosamine. UTP + N-Acetyl-alpha-D-glucosamine 1-phosphate <=> Diphosphate + UDP-N-acetyl-alpha-D-glucosamine (R00416, EC 2.7.7.23). Catalysed by bifunctional UDP-N-acetylglucosamine pyrophosphorylase / glucosamine-1-phosphate N-acetyltransferase: glmU.
Step 5: UDP-N-acetyl-alpha-D-glucosamine => UDP-N-acetyl-3-(1-carboxyvinyl)-D-glucosamine. Phosphoenolpyruvate + UDP-N-acetyl-alpha-D-glucosamine <=> UDP-N-acetyl-3-(1-carboxyvinyl)-D-glucosamine + Orthophosphate (R00660, EC 2.5.1.7). Catalysed by UDP-N-acetylglucosamine 1-carboxyvinyltransferase: murAA (JYK04_03544), murA (JYK04_06396).
Step 6: UDP-N-acetyl-3-(1-carboxyvinyl)-D-glucosamine => UDP-N-acetylmuramate. UDP-N-acetylmuramate + NAD+ <=> UDP-N-acetyl-3-(1-carboxyvinyl)-D-glucosamine + NADH + H+ (R03191, EC 1.3.1.98). Catalysed by UDP-N-acetylmuramate dehydrogenase: murB (JYK04_05069). Alternatively: UDP-N-acetylmuramate + NADP+ <=> UDP-N-acetyl-3-(1-carboxyvinyl)-D-glucosamine + NADPH + H+ (R03192, EC 1.3.1.98). Catalysed by UDP-N-acetylmuramate dehydrogenase: murB.

Reaction sequence 2
Step 1: D-Glucose 1-phosphate => dTDP-glucose. dTTP + D-Glucose 1-phosphate <=> Diphosphate + dTDP-glucose (R02328, EC 2.7.7.24). Catalysed by glucose-1-phosphate thymidylyltransferase: rmlA_1 (JYK04_05090), rmlA_2 (JYK04_07275).
Step 2: dTDP-glucose => dTDP-4-oxo-6-deoxy-D-glucose. dTDP-glucose <=> dTDP-4-oxo-6-deoxy-D-glucose + H2O (R06513, EC 4.2.1.46). Catalysed by dTDP-glucose 4,6-dehydratase: strE_2 (JYK04_05091).
Step 3: dTDP-4-oxo-6-deoxy-D-glucose <=> dTDP-4-dehydro-beta-L-rhamnose (R06514, EC 5.1.3.13). Catalysed by dTDP-4-dehydrorhamnose 3,5-epimerase: novW (JYK04_05089).
Step 4: dTDP-4-dehydro-beta-L-rhamnose => dTDP-L-rhamnose. dTDP-L-rhamnose + NADP+ <=> dTDP-4-dehydro-beta-L-rhamnose + NADPH + H+ (R02777, EC 1.1.1.133). Catalysed by dTDP-4-dehydrorhamnose reductase: strL (JYK04_05092).

Reaction sequence 3
Step 1: D-Fructose 6-phosphate <=> D-Mannose 6-phosphate. D-Mannose 6-phosphate <=> D-Fructose 6-phosphate (R00772, EC 5.3.1.8). Catalysed by mannose-6-phosphate isomerase: manA (JYK04_03603).
Step 2: D-Mannose 6-phosphate <=> D-Mannose 1-phosphate (R01818, EC 5.4.2.8). Catalysed by phosphomannomutase: algC_1 (JYK04_01856), algC_2 (JYK04_03606), JYK04_05297; mannose-1-phosphate guanylyltransferase / phosphomannomutase: cugP_1 (JYK04_02003).
Step 3: D-Mannose 1-phosphate => GDP-mannose. GTP + D-Mannose 1-phosphate <=> Diphosphate + GDP-mannose (R00885, EC 2.7.7.13). Catalysed by mannose-1-phosphate guanylyltransferase: cugP_2 (JYK04_03625); mannose-1-phosphate guanylyltransferase / phosphomannomutase: cugP_1.

Reaction sequence 4
Step 1: alpha-D-Galactose => alpha-D-Galactose 1-phosphate. ATP + alpha-D-Galactose <=> ADP + alpha-D-Galactose 1-phosphate (R01092, EC 2.7.1.6). Catalysed by galactokinase: JYK04_06986, galK (JYK04_07780).
Step 2: alpha-D-Galactose 1-phosphate => UDP-alpha-D-galactose. UDP-glucose + alpha-D-Galactose 1-phosphate <=> D-Glucose 1-phosphate + UDP-alpha-D-galactose (R00955, EC 2.7.7.12). Catalysed by UDPglucose--hexose-1-phosphate uridylyltransferase: galT (JYK04_07779).

Reaction sequence 5
Step 1: GDP-mannose => GDP-4-dehydro-6-deoxy-D-mannose. GDP-mannose <=> GDP-4-dehydro-6-deoxy-D-mannose + H2O (R00888, EC 4.2.1.47). Catalysed by GDPmannose 4,6-dehydratase: gmd (JYK04_05825).
Step 2: GDP-4-dehydro-6-deoxy-D-mannose => GDP-L-fucose. GDP-L-fucose + NADP+ <=> GDP-4-dehydro-6-deoxy-D-mannose + NADPH + H+ (R05692, EC 1.1.1.271). Catalysed by GDP-L-fucose synthase: fcl (JYK04_05824).

Reaction sequence 6 (genes listed for only part of it)
Step 1: alpha-D-Glucose => alpha-D-Glucose 6-phosphate. ATP + alpha-D-Glucose <=> ADP + alpha-D-Glucose 6-phosphate (R01786, EC 2.7.1.2). Catalysed by glucokinase: glkA_1 (JYK04_02811), glkA_2 (JYK04_04030), glkA_3 (JYK04_06187), glkA_4 (JYK04_06692). Alternatively: Polyphosphate + alpha-D-Glucose <=> Polyphosphate + alpha-D-Glucose 6-phosphate (R02189, EC 2.7.1.63). Catalysed by polyphosphate glucokinase: ppgK (JYK04_05429).
Step 2: alpha-D-Glucose 6-phosphate => D-Glucose 1-phosphate. Reaction R00959.
Step 3: D-Glucose 1-phosphate => UDP-glucose. UTP + D-Glucose 1-phosphate <=> Diphosphate + UDP-glucose (R00289, EC 2.7.7.9). Catalysed by UTP--glucose-1-phosphate uridylyltransferase: gtaB_1 (JYK04_01853), gtaB_2 (JYK04_03748).

Further reactions
  N-Acetyl-D-mannosamine 6-phosphate => N-Acetylneuraminate 9-phosphate. N-Acetylneuraminate 9-phosphate + Orthophosphate <=> N-Acetyl-D-mannosamine 6-phosphate + Phosphoenolpyruvate + H2O (R04435, EC 2.5.1.56). Catalysed by N-acetylneuraminate synthase: legI (JYK04_05256).
  UDP-N-acetyl-alpha-D-glucosamine => UDP-N-acetyl-2-amino-2-deoxy-D-glucuronate. UDP-N-acetyl-alpha-D-glucosamine + 2 NAD+ + H2O <=> UDP-N-acetyl-2-amino-2-deoxy-D-glucuronate + 2 NADH + 2 H+ (R00421, EC 1.1.1.136). Catalysed by UDP-N-acetyl-D-glucosamine dehydrogenase: wbpA_1 (JYK04_05173), wbpA_2 (JYK04_06568).
  UDP-2-acetamido-3-amino-2,3-dideoxy-alpha-D-glucuronate => UDP-2,3-diacetamido-2,3-dideoxy-alpha-D-glucuronate. Acetyl-CoA + UDP-2-acetamido-3-amino-2,3-dideoxy-alpha-D-glucuronate <=> CoA + UDP-2,3-diacetamido-2,3-dideoxy-alpha-D-glucuronate (R10100, EC 2.3.1.201). Catalysed by UDP-2-acetamido-3-amino-2,3-dideoxy-glucuronate N-acetyltransferase: wbpD (JYK04_06565).
  1,6-Anhydro-N-acetyl-beta-muramate => N-Acetylmuramic acid 6-phosphate. ATP + 1,6-Anhydro-N-acetyl-beta-muramate + H2O <=> ADP + N-Acetylmuramic acid 6-phosphate (R12755, EC 2.7.1.170). Catalysed by anhydro-N-acetylmuramic acid kinase: anmK (JYK04_00932).
  N-Acetyl-D-mannosamine => N-Acetylneuraminate. N-Acetylneuraminate + Orthophosphate <=> N-Acetyl-D-mannosamine + Phosphoenolpyruvate + H2O (R01804, EC 2.5.1.56). Catalysed by N-acetylneuraminate synthase: legI.
  UDP-glucose => UDP-glucuronate. UDP-glucose + H2O + 2 NAD+ <=> UDP-glucuronate + 2 NADH + 2 H+ (R00286, EC 1.1.1.22). Catalysed by UDPglucose 6-dehydrogenase: rkpK_1 (JYK04_00235), rkpK_2 (JYK04_03628).
  UDP-N-acetyl-alpha-D-glucosamine <=> UDP-N-acetyl-D-mannosamine (R00420, EC 5.1.3.14). Catalysed by UDP-N-acetylglucosamine 2-epimerase (non-hydrolysing): wecB (JYK04_01847), wbpI (JYK04_06569).
  UDP-glucose <=> UDP-alpha-D-galactose (R00291, EC 5.1.3.2). Catalysed by UDP-glucose 4-epimerase: galE_1 (JYK04_01785), galE_2 (JYK04_01803), galE_3 (JYK04_03226), galE_4 (JYK04_03705), JYK04_04896, galE1 (JYK04_06583).
  dTDP-6-deoxy-beta-L-talose <=> dTDP-L-rhamnose (R10279, EC 5.1.3.25). Catalysed by dTDP-L-rhamnose 4-epimerase: wbiB_1 (JYK04_01041), wbiB_2 (JYK04_01619).
  alpha-D-Glucose 6-phosphate <=> D-Fructose 6-phosphate (R13199, EC 5.3.1.9). Catalysed by glucose-6-phosphate isomerase: pgi (JYK04_02580).
  D-Fructose => D-Fructose 6-phosphate. ATP + D-Fructose <=> ADP + D-Fructose 6-phosphate (R00760, EC 2.7.1.4). Catalysed by fructokinase: kdgK_1 (JYK04_02595), gmuE (JYK04_07332).

The pathway described above: Biosynthesis of nucleotide sugars - Streptomyces nojiriensis
KEGG pathway snf01250
Class: Pathway map

Modules complete in this genome
  UDP-Gal biosynthesis, Gal => UDP-Gal (M00554)
  dTDP-L-Rha biosynthesis, Glc-1P => dTDP-L-Rha (M00793)
  UDP-GlcNAc biosynthesis, prokaryotes, Fru-6P => UDP-GlcNAc (M00909)
  UDP-MurNAc biosynthesis, Fru-6P => UDP-MurNAc (M00995)
  GDP-L-Fuc biosynthesis, GDP-Man => GDP-L-Fuc (M01016)
  GDP-Man biosynthesis, Fru-6P => GDP-Man (M01000)
